Biosynthesis of secondary metabolites - Candidatus Nanosynbacter sp. TM7-008
KEGG pathway nant01110
Organism: Candidatus Nanosynbacter sp. TM7-008 (Prokaryotes > Bacteria > Bacteria incertae sedis > Nanosynbacter)
Genes are placed on KEGG's reference pathway by orthology. The organism may not use every step.
Only part of this genome's gene assignments is listed here.
Class: Pathway map

dTDP-L-Rha biosynthesis, Glc-1P => dTDP-L-Rha (module M00793, partly present)
(1) D-Glucose 1-phosphate <=> dTDP-glucose. dTTP + D-Glucose 1-phosphate <=> Diphosphate + dTDP-glucose (R02328, EC 2.7.7.24). Catalysed by glucose-1-phosphate thymidylyltransferase: rfbA (LRM48_003835).
(2) dTDP-glucose <=> dTDP-4-oxo-6-deoxy-D-glucose. dTDP-glucose <=> dTDP-4-oxo-6-deoxy-D-glucose + H2O (R06513, EC 4.2.1.46). Catalysed by dTDP-glucose 4,6-dehydratase: rfbB (LRM48_003825).
(3) dTDP-4-oxo-6-deoxy-D-glucose <=> dTDP-4-dehydro-beta-L-rhamnose. Reaction R06514.
(4) dTDP-4-dehydro-beta-L-rhamnose <=> dTDP-L-rhamnose. Reaction R02777.

Further reactions
- L-Glutamate <=> L-Glutamyl-tRNA(Glu). tRNA(Glu) + L-Glutamate + ATP <=> L-Glutamyl-tRNA(Glu) + Diphosphate + AMP (R05578, EC 6.1.1.17). Catalysed by glutamyl-tRNA synthetase: gltX (LRM48_001515).
- Glycine <=> L-Serine. 5,10-Methylenetetrahydrofolate + Glycine + H2O <=> Tetrahydrofolate + L-Serine (R00945, EC 2.1.2.1). Catalysed by glycine hydroxymethyltransferase: glyA (LRM48_003150).
- D-Fructose 6-phosphate <=> D-Mannose 6-phosphate. D-Mannose 6-phosphate <=> D-Fructose 6-phosphate (R00772, EC 5.3.1.8). Catalysed by glucose/mannose-6-phosphate isomerase: LRM48_000200.
- Carbamoyl phosphate <=> L-Citrulline. Carbamoyl phosphate + L-Ornithine <=> Orthophosphate + L-Citrulline (R01398, EC 2.1.3.3). Catalysed by ornithine carbamoyltransferase: argF (LRM48_003610).
- 8-Demethyl-8-(2,3-di-O-methyl-alpha-L-rhamnosyl)tetracenomycin C <=> 8-Demethyl-8-(2,3,4-tri-O-methyl-alpha-L-rhamnosyl)tetracenomycin C. S-Adenosyl-L-methionine + 8-Demethyl-8-(2,3-di-O-methyl-alpha-L-rhamnosyl)tetracenomycin C <=> S-Adenosyl-L-homocysteine + 8-Demethyl-8-(2,3,4-tri-O-methyl-alpha-L-rhamnosyl)tetracenomycin C (R10958, EC 2.1.1.307). Catalysed by 8-demethyl-8-(2,3-dimethoxy-alpha-L-rhamnosyl)tetracenomycin-C 4'-O-methyltransferase: LRM48_003620.
- trans,trans-Farnesyl diphosphate <=> di-trans,poly-cis-Undecaprenyl diphosphate. trans,trans-Farnesyl diphosphate + 8 Isopentenyl diphosphate <=> di-trans,poly-cis-Undecaprenyl diphosphate + 8 Diphosphate (R06447, EC 2.5.1.31). Catalysed by undecaprenyl diphosphate synthase: uppS (LRM48_001020).
- Pyruvate <=> Phosphoenolpyruvate. ATP + Pyruvate <=> ADP + Phosphoenolpyruvate (R00200, EC 2.7.1.40). Catalysed by pyruvate kinase: pyk (LRM48_003065).
- 2-Phospho-D-glycerate <=> Phosphoenolpyruvate. 2-Phospho-D-glycerate <=> Phosphoenolpyruvate + H2O (R00658, EC 4.2.1.11). Catalysed by enolase 1/2/3: eno (LRM48_001840).
- 2-Phospho-D-glycerate <=> 3-Phospho-D-glycerate (R01518, EC 5.4.2.11). Catalysed by 2,3-bisphosphoglycerate-dependent phosphoglycerate mutase: LRM48_003240.
- ADP <=> ATP. ATP + NDP <=> ADP + Nucleoside triphosphate (R00331, EC 2.7.4.6). Catalysed by nucleoside-diphosphate kinase: LRM48_000555.
- D-Glyceraldehyde 3-phosphate <=> Glycerone phosphate (R01015, EC 5.3.1.1). Catalysed by triosephosphate isomerase (TIM): tpiA (LRM48_003055).
- D-Glyceraldehyde 3-phosphate <=> 3-Phospho-D-glyceroyl phosphate. D-Glyceraldehyde 3-phosphate + Orthophosphate + NAD+ <=> 3-Phospho-D-glyceroyl phosphate + NADH + H+ (R01061, EC 1.2.1.12). Catalysed by glyceraldehyde 3-phosphate dehydrogenase (phosphorylating): gap (LRM48_002625).
- S-Adenosyl-L-methionine <=> S-Adenosylmethioninamine. S-Adenosyl-L-methionine + H+ <=> S-Adenosylmethioninamine + CO2 (R00178, EC 4.1.1.50). Catalysed by S-adenosylmethionine decarboxylase: speD (LRM48_001390).
- L-Arginine <=> L-Citrulline. L-Arginine + H2O <=> L-Citrulline + Ammonia (R00552, EC 3.5.3.6). Catalysed by arginine deiminase: arcA (LRM48_003615).
- alpha-D-Glucose 6-phosphate <=> beta-D-Glucose 6-phosphate (R02739, EC 5.3.1.9). Catalysed by glucose/mannose-6-phosphate isomerase: LRM48_000200.
- alpha-D-Glucose 6-phosphate <=> beta-D-Fructose 6-phosphate (R02740, EC 5.3.1.9). Catalysed by glucose/mannose-6-phosphate isomerase: LRM48_000200.
- alpha-D-Glucose 6-phosphate <=> D-Fructose 6-phosphate (R13199, EC 5.3.1.9). Catalysed by glucose/mannose-6-phosphate isomerase: LRM48_000200.
- D-Glucose 6-phosphate <=> D-Fructose 6-phosphate (R00771, EC 5.3.1.9). Catalysed by glucose/mannose-6-phosphate isomerase: LRM48_000200.
- Xanthosine 5'-phosphate <=> Xanthine. Xanthosine 5'-phosphate + Diphosphate <=> Xanthine + 5-Phospho-alpha-D-ribose 1-diphosphate (R02142, EC 2.4.2.8). Catalysed by hypoxanthine phosphoribosyltransferase: hpt (LRM48_001120).
- Sucrose <=> D-Fructose. Sucrose + H2O <=> D-Fructose + D-Glucose (R00801, EC 3.2.1.20). Catalysed by alpha-glucosidase: LRM48_002400.
